Path2Models BMID000000140704: Butanoate metabolism
Organism: Mycobacterium sp. (strain MCS)
29 reactions and 101 genes.
The model assigns no subsystems; reactions are grouped by the KEGG pathway of their KEGG reaction, so a group may be only a fragment of its pathway. Arrows are two-way because the pipeline did not curate directions.

- H(+) + crotonoyl-CoA(4-) + FADH2 ⇌ H(+) + butanoyl-CoA + FAD in the intracellular. Butanoyl-CoA:oxygen 2-oxidoreductase (EC 1.3.3.6, 1.3.8.1, 1.3.8.7, 1.3.99.-, 1.3.99.2, 1.3.99.3), encoded by Mmcs_0182 or Mmcs_0098 or Mmcs_0212 or Mmcs_0213 or Mmcs_1603 or Mmcs_1900 or Mmcs_3185 or Mmcs_3735 or Mmcs_3740 or Mmcs_4305 or Mmcs_3435.
- H(+) + NADH(2-) + crotonoyl-CoA(4-) ⇌ butanoyl-CoA + NAD(+) in the intracellular. Butanoyl-CoA:(acceptor) 2,3-oxidoreductase (EC 1.3.1.44, 1.3.8.1, 1.3.99.2), encoded by Mmcs_0182 or Mmcs_0098 or Mmcs_0212 or Mmcs_0213 or Mmcs_1603 or Mmcs_1900 or Mmcs_3185 or Mmcs_3435 or Mmcs_3735 or Mmcs_3740 or Mmcs_4305.
- H(+) + NADH(2-) + butanoyl-CoA ⇌ butanal + CoA + NAD(+) in the intracellular. butanal:NAD+ oxidoreductase (CoA-acylating) (EC 1.2.1.10, 1.2.1.57), encoded by Mmcs_4660 or Mmcs_5437.
- H(+) + butanal + NADPH ⇌ butan-1-ol + NADP(+) in the intracellular. R03545 (EC 1.1.1.-), no gene assigned.
- H(+) + NADH(2-) + butanal ⇌ butan-1-ol + NAD(+) in the intracellular. R03544 (EC 1.1.1.-), no gene assigned.
- H(+) + NADH(2-) + acetoacetyl-CoA(4-) ⇌ (S)-3-hydroxybutanoyl-CoA(4-) + NAD(+) in the intracellular. (S)-3-Hydroxybutanoyl-CoA:NAD+ oxidoreductase (EC 1.1.1.157, 1.1.1.211, 1.1.1.35), encoded by Mmcs_4492 or Mmcs_0637.
- H2O + crotonoyl-CoA(4-) ⇌ (S)-3-hydroxybutanoyl-CoA(4-) in the intracellular. (S)-3-Hydroxybutanoyl-CoA hydro-lyase (EC 4.2.1.-, 4.2.1.116, 4.2.1.17, 4.2.1.55), encoded by Mmcs_0615 or Mmcs_0911 or Mmcs_0976 or Mmcs_0978 or Mmcs_1771 or Mmcs_1858 or Mmcs_2088 or Mmcs_2445 or Mmcs_3623 or Mmcs_4070 or Mmcs_4155 or Mmcs_4156 or Mmcs_4309 or Mmcs_4399 or Mmcs_4431 or Mmcs_4492 or Mmcs_4607 or Mmcs_4628 or Mmcs_4683 or Mmcs_4986 or MetaCyc_GHQ8_181_MONOMER or MetaCyc_GHQ8_1776_MONOMER or MetaCyc_GHQ8_1777_MONOMER or MetaCyc_GHQ8_1778_MONOMER or MetaCyc_GHQ8_1780_MONOMER or MetaCyc_GHQ8_1911_MONOMER or MetaCyc_GHQ8_2682_MONOMER or MetaCyc_GHQ8_2778_MONOMER or MetaCyc_GHQ8_3236_MONOMER or MetaCyc_GHQ8_3572_MONOMER or MetaCyc_GHQ8_3800_MONOMER or MetaCyc_GHQ8_3855_MONOMER or MetaCyc_GHQ8_4445_MONOMER.
- (R)-3-hydroxybutanoyl-CoA(4-) ⇌ (S)-3-hydroxybutanoyl-CoA(4-) in the intracellular. (S)-3-Hydroxybutanoyl-CoA 3-epimerase (EC 5.1.2.3), encoded by Mmcs_4492.
- H(+) + acetoacetyl-CoA(4-) + NADPH ⇌ (S)-3-hydroxybutanoyl-CoA(4-) + NADP(+) in the intracellular. (S)-3-Hydroxybutanoyl-CoA:NADP+ oxidoreductase (EC 1.1.1.157, 1.1.1.35), encoded by Mmcs_0637 or Mmcs_4492.
- 2 H(+) + succinate(2-) + NADPH ⇌ 4-oxobutanoate + H2O + NADP(+) in the intracellular. Succinate-semialdehyde:NADP+ oxidoreductase (EC 1.2.1.16, 1.2.1.79), encoded by Mmcs_4333 or MetaCyc_GHQ8_2291_MONOMER or MetaCyc_GHQ8_4378_MONOMER.
- H(+) + crotonoyl-CoA(4-) + NADPH ⇌ butanoyl-CoA + NADP(+) in the intracellular. butanoyl-CoA:NADP+ 2,3-oxidoreductase (EC 1.3.1.86), encoded by MetaCyc_GHQ8_185_MONOMER.
- acetyl-CoA(4-) + butyrate ⇌ butanoyl-CoA + acetate in the intracellular. Butanoyl-CoA:acetate CoA-transferase (EC 2.8.3.8), encoded by MetaCyc_GHQ8_1378_MONOMER or MetaCyc_GHQ8_1714_MONOMER.
- 2 H(+) + NADH(2-) + succinate(2-) ⇌ 4-oxobutanoate + H2O + NAD(+) in the intracellular. Succinate-semialdehyde:NAD+ oxidoreductase (EC 1.2.1.16, 1.2.1.24), encoded by Mmcs_4333.
- (R)-3-hydroxybutanoate + NAD(+) ⇌ H(+) + NADH(2-) + acetoacetate in the intracellular. (R)-3-Hydroxybutanoate:NAD+ oxidoreductase (EC 1.1.1.30), encoded by Mmcs_4701.
- acetoacetate + acetyl-CoA(4-) ⇌ (3S)-3-hydroxy-3-methylglutaryl-CoA(5-) in the intracellular. (S)-3-hydroxy-3-methylglutaryl-CoA acetoacetate-lyase (acetyl-CoA-forming) (EC 4.1.3.4), encoded by Mmcs_1588 or MetaCyc_GHQ8_1598_MONOMER.
- acetoacetate + succinyl-CoA(5-) ⇌ acetoacetyl-CoA(4-) + succinate(2-) in the intracellular. succinyl-CoA:acetoacetate CoA-transferase (EC 2.8.3.5), encoded by Mmcs_1368 or Mmcs_1369.
- CoA + acetoacetyl-CoA(4-) ⇌ 2 acetyl-CoA(4-) in the intracellular. Acetyl-CoA:acetyl-CoA C-acetyltransferase (EC 2.3.1.16, 2.3.1.9), encoded by Mmcs_0241 or Mmcs_1517 or Mmcs_1758 or Mmcs_1769 or Mmcs_2792 or Mmcs_3099 or Mmcs_3224 or Mmcs_3796 or Mmcs_3864 or Mmcs_4152 or Mmcs_4325 or Mmcs_4493 or Mmcs_4636 or Mmcs_4678 or Mmcs_4690.
- CoA + pyruvate ⇌ acetyl-CoA(4-) + formate in the intracellular. Acetyl-CoA:formate C-acetyltransferase (EC 1.97.1.4, 2.3.1.54), encoded by Mmcs_0631 or Mmcs_1091 or Mmcs_1092 or Mmcs_1093 or Mmcs_1249 or Mmcs_3362 or Mmcs_3624 or Mmcs_3625 or Mmcs_3626.
- H(+) + CO(2) + reduced ferredoxin + acetyl-CoA(4-) ⇌ CoA + oxidized ferredoxin + pyruvate in the intracellular. pyruvate:ferredoxin 2-oxidoreductase (CoA-acetylating) (EC 1.2.7.-, 1.2.7.1), encoded by Mmcs_0631 or Mmcs_1091 or Mmcs_1092 or Mmcs_1093 or Mmcs_1249 or Mmcs_3362 or Mmcs_3624 or Mmcs_3625 or Mmcs_3626 or Mmcs_4865.
- H(+) + 2 pyruvate ⇌ CO(2) + 2-acetyllactate in the intracellular. pyruvate:pyruvate acetaldehydetransferase (decarboxylating) (EC 2.2.1.6, 4.1.3.18), encoded by Mmcs_1906 or Mmcs_1907 or MetaCyc_GHQ8_1918_MONOMER or MetaCyc_GHQ8_1919_MONOMER.
- H(+) + L-glutamate ⇌ CO(2) + 4-aminobutanoate in the intracellular. L-glutamate 1-carboxy-lyase (4-aminobutanoate-forming) (EC 4.1.1.15, 4.1.1.19), encoded by Mmcs_1145 or MetaCyc_GHQ8_1154_MONOMER.
- 4-oxobutanoate + L-glutamate ⇌ 4-aminobutanoate + 2-oxoglutarate in the intracellular. 4-aminobutanoate:2-oxoglutarate aminotransferase (EC 2.6.1.19), encoded by Mmcs_2274 or MetaCyc_GHQ8_2292_MONOMER.
- 4-oxobutanoate + L-alanine zwitterion ⇌ 4-aminobutanoate + pyruvate in the intracellular. 4-aminobutyrate transaminase (pyruvate dependent) (EC 2.6.1.-, 2.6.1.96), encoded by Mmcs_2274.
- (R)-malate(2-) + NAD(+) ⇌ NADH(2-) + CO(2) + pyruvate in the intracellular. (R)-Malate:NAD+ oxidoreductase (decarboxylating) (EC 1.1.1.83), encoded by Mmcs_2573.
- H(+) + NADH(2-) + (R)-acetoin ⇌ (R,R)-butane-2,3-diol + NAD(+) in the intracellular. (R,R)-Butane-2,3-diol:NAD+ oxidoreductase (EC 1.1.1.4), encoded by Mmcs_0625.
- H(+) + NADH(2-) + butane-2,3-dione ⇌ (R)-acetoin + NAD(+) in the intracellular. (R)-Acetoin:NAD+ oxidoreductase (EC 1.1.1.303, 1.1.1.4, 1.1.1.5), encoded by Mmcs_0625.
- diphosphate(3-) + acetoacetyl-CoA(4-) + AMP ⇌ CoA + acetoacetate + ATP in the intracellular. Acetoacetate:CoA ligase (AMP-forming) (EC 6.2.1.16), encoded by Mmcs_4700.
- succinate(2-) + Ubiquinone ⇌ Ubiquinol + fumarate(2-) in the intracellular. Succinate:ubiquinone oxidoreductase (EC 1.3.5.1), encoded by Mmcs_0252 or Mmcs_0253 or Mmcs_1227 or Mmcs_1228 or Mmcs_1229 or Mmcs_1230.
- H2O + crotonoyl-CoA(4-) ⇌ (R)-3-hydroxybutanoyl-CoA(4-) in the intracellular. (3R)-3-Hydroxybutanoyl-CoA hydro-lyase (EC 1.1.1.36, 4.2.1.55), encoded by MetaCyc_GHQ8_4198_MONOMER.